e_coli_core_tomek (Patrickens/sbmfi_public): Transport, extracellular
Organism: Escherichia coli str. K-12 substr. MG1655
18 reactions and 16 genes.
The model file names no subsystems; reactions are grouped by the subsystem or pathway that their identifiers have in BiGG, VMH, KEGG or MetaCyc, so a group may be only a fragment of its pathway.

- 2-Oxoglutarate [extracellular space] + H+ [extracellular space] → 2-Oxoglutarate [cytosol] + H+ [cytosol]. 2 oxoglutarate reversible transport via symport, encoded by kgtP [b2587]. Closed in the default model.
- H+ [extracellular space] + Phosphate [extracellular space] ⇌ H+ [cytosol] + Phosphate [cytosol]. Phosphate reversible transport via symport, encoded by pitB [b2987] or pitA [b3493].
- Acetaldehyde [extracellular space] → Acetaldehyde [cytosol]. Acetaldehyde reversible transport, spontaneous (no gene). Closed in the default model.
- Acetate [extracellular space] + H+ [extracellular space] → Acetate [cytosol] + H+ [cytosol]. Acetate reversible transport via proton symport, no gene assigned. Closed in the default model.
- H+ [extracellular space] + Pyruvate [extracellular space] → H+ [cytosol] + Pyruvate [cytosol]. Pyruvate transport in via proton symport, no gene assigned. Closed in the default model.
- CO2 [extracellular space] → CO2 [cytosol]. CO2 transporter via diffusion, spontaneous (no gene).
- H+ [extracellular space] + D-Lactate [extracellular space] → H+ [cytosol] + D-Lactate [cytosol]. D lactate transport via proton symport, encoded by glcA [b2975] or lldP [b3603]. Closed in the default model.
- Ethanol [extracellular space] + H+ [extracellular space] → Ethanol [cytosol] + H+ [cytosol]. Ethanol reversible transport via proton symport, no gene assigned. Closed in the default model.
- Formate [extracellular space] → Formate [cytosol]. Formate transport via diffusion, encoded by focA [b0904] or focB [b2492]. Closed in the default model.
- D-Fructose [extracellular space] + Phosphoenolpyruvate [cytosol] → D-Fructose 6-phosphate [cytosol] + Pyruvate [cytosol]. Fructose transport via PEP:Pyr PTS (f6p generating), encoded by manX [b1817] and manY [b1818] and manZ [b1819] and ptsH [b2415] and ptsI [b2416]. Closed in the default model.
- Fumarate [extracellular space] + 2 H+ [extracellular space] → Fumarate [cytosol] + 2 H+ [cytosol]. Fumarate transport via proton symport (2 H), encoded by dctA [b3528]. Closed in the default model.
- H2O [extracellular space] ⇌ H2O [cytosol]. H2O transport via diffusion, encoded by aqpZ [b0875] (can also be spontaneous).
- 2 H+ [extracellular space] + L-Malate [extracellular space] → 2 H+ [cytosol] + L-Malate [cytosol]. Malate transport via proton symport (2 H), encoded by dctA [b3528]. Closed in the default model.
- Ammonium [extracellular space] ⇌ Ammonium [cytosol]. Ammonia reversible transport, encoded by amtB [b0451] (can also be spontaneous).
- O2 [extracellular space] ⇌ O2 [cytosol]. O2 transport  diffusion, spontaneous (no gene).
- Glycerol [extracellular space] → Glycerol [cytosol]. Glycerol transport via channel (periplasm), encoded by glpF [b3927] (can also be spontaneous). Closed in the default model.
- 2 H+ [extracellular space] + Succinate [extracellular space] → 2 H+ [cytosol] + Succinate [cytosol]. Succinate transport via proton symport (2 H), encoded by dctA [b3528]. Closed in the default model.
- H+ [extracellular space] + Succinate [cytosol] → H+ [cytosol] + Succinate [extracellular space]. Succinate transport out via proton antiport, no gene assigned. Closed in the default model.